Path2Models BMID000000142600: Histidine metabolism
Organism: Bradyrhizobium oligotrophicum S58
13 reactions and 17 genes.
The model assigns no subsystems; reactions are grouped by the KEGG pathway of their KEGG reaction, so a group may be only a fragment of its pathway. Arrows are two-way because the pipeline did not curate directions.

1. 4-imidazolone-5-propanoate amidohydrolase, EC 3.5.2.7
   H(+) + H2O + 4-Imidazolone-5-propanoate <=> H(+) + N-formimidoyl-L-glutamate(1-)  (intracellular)
   Genes: hutI

2. 4,5-Dihydro-4-oxo-5-imidazolepropanoate hydro-lyase, EC 4.2.1.49
   H(+) + 4-Imidazolone-5-propanoate <=> H(+) + H2O + trans-urocanate  (intracellular)
   Genes: hutU

3. L-histidine ammonia-lyase (urocanate-forming), EC 4.3.1.3
   NH4(+) + trans-urocanate <=> L-histidine zwitterion  (intracellular)
   Genes: hutH

4. L-histidinal:NAD+ oxidoreductase, EC 1.1.1.23
   H2O + L-histidinal + NAD(+) <=> 2 H(+) + NADH(2-) + L-histidine zwitterion  (intracellular)
   Genes: hisD

5. L-Histidinol:NAD+ oxidoreductase, EC 1.1.1.23
   H(+) + NADH(2-) + L-histidinal <=> L-histidinol(1+) + NAD(+)  (intracellular)
   Genes: hisD

6. N-Methylhistamine:oxygen oxidoreductase (deaminating) (copper-containing), EC 1.4.3.4
   H2O + N(tele)-methylhistaminium + dioxygen <=> NH4(+) + hydrogen peroxide + 1-methylimidazole-4-acetaldehyde  (intracellular)
   Genes: S58_RS01365 or S58_RS27975

7. 1-(5-phospho-D-ribosyl)-ATP:diphosphate phospho-alpha-D-ribosyl-transferase, EC 2.4.2.17
   ATP + 5-phosphoribosyl diphosphate <=> diphosphate(3-) + 1-(5-phospho-D-ribosyl)-ATP  (intracellular)
   Genes: S58_RS30820 or hisG

8. Phosphoribosyl-ATP pyrophosphohydrolase, EC 3.6.1.31
   H(+) + diphosphate(3-) + 1-(5-phosphoribosyl)-5'-AMP <=> 1-(5-phospho-D-ribosyl)-ATP + H2O  (intracellular)
   Genes: S58_RS01145 or hisE

9. 5-Amino-2-oxopentanoate:2-oxoglutarate aminotransferase, EC 2.6.1.9
   3-(imidazol-4-yl)-2-oxopropyl phosphate(2-) + L-glutamate <=> L-histidinol phosphate(1-) + 2-oxoglutarate  (intracellular)
   Genes: hisC or S58_RS14405 or hisC

10. D-erythro-1-(Imidazol-4-yl)glycerol 3-phosphate hydro-lyase, EC 4.2.1.19
   3-(imidazol-4-yl)-2-oxopropyl phosphate(2-) + H2O <=> D-erythro-1-(imidazol-4-yl)glycerol 3-phosphate(2-)  (intracellular)
   Genes: hisB

11. R04558, EC 2.4.2.-, 4.1.3.-
   H(+) + D-erythro-1-(imidazol-4-yl)glycerol 3-phosphate(2-) + 5-amino-1-(5-phospho-D-ribosyl)imidazole-4-carboxamide(2-) + L-glutamate <=> 5-[(5-phospho-1-deoxy-D-ribulos-1-ylimino)methylamino]-1-(5-phospho-D-ribosyl)imidazole-4-carboxamide + L-glutamine zwitterion  (intracellular)
   Genes: hisF or hisH

12. N-(5'-Phospho-D-ribosylformimino)-5-amino-1- (5''-phospho-D-ribosyl)-4-imidazolecarboxamide ketol-isomerase, EC 5.3.1.16
   1-(5-phospho-D-ribosyl)-5-[(5-phospho-D-ribosylamino)methylideneamino]imidazole-4-carboxamide(4-) <=> 5-[(5-phospho-1-deoxy-D-ribulos-1-ylimino)methylamino]-1-(5-phospho-D-ribosyl)imidazole-4-carboxamide  (intracellular)
   Genes: hisA

13. 1-(5-phospho-D-ribosyl)-AMP 1,6-hydrolase, EC 3.5.4.19
   1-(5-phospho-D-ribosyl)-5-[(5-phospho-D-ribosylamino)methylideneamino]imidazole-4-carboxamide(4-) <=> 1-(5-phosphoribosyl)-5'-AMP + H2O  (intracellular)
   Genes: hisI

Genes: hutI, hutU, hutH, S58_RS01365, S58_RS27975, S58_RS30820, hisG, hisD, hisC, S58_RS14405, hisB, hisA, hisI, S58_RS01145, hisE, hisF, hisH